photorespiration in an organism or community that the file does not name
Subsystem of Model Exported from COBRA Toolbox (emilpaulitz/PCM), a genome-scale metabolic model of an organism or community that the file does not name. It holds 28 reactions and 12 genes.

1. RuBisCO, EC 4.1.1.39
   O2, oxygen + Ribulose 1,5-bisphosphate + 3 rubisco carboxylation/oxygenation constraint + 1.14905 prot_G00312 + 3.0458 prot_G01711 → 2 H+, proton + 3-Phosphoglycerate + 2-Phosphoglycolate  (chloroplast)
   Genes: ATTaz_0_CG10450 and ATTaz_0_1G58910

2. (S)-malate:NAD+ oxidoreductase (reversible), EC 1.1.1.37
   NADH + Oxaloacetate + H+, proton + 0.00214443 prot_G00675 → Malate + NAD+  (chloroplast)
   Genes: ATTaz_0_3G43220

3. (S)-malate:NAD+ oxidoreductase, EC 1.1.1.37
   Malate + NAD+ + 0.00206462 prot_G00675 → NADH + Oxaloacetate + H+, proton  (chloroplast)
   Genes: ATTaz_0_3G43220

4. dihydrolipoylprotein:NAD+ oxidoreductase (reversible), EC 1.8.1.4
   NADH + H+, proton + (R)-N6-lipoyl-L-lysyl-[protein] + 0.446751 prot_standard → (R)-N6-dihydrolipoyl-L-lysyl-(protein) + NAD+  (chloroplast)

5. dihydrolipoylprotein:NAD+ oxidoreductase, EC 1.8.1.4
   (R)-N6-dihydrolipoyl-L-lysyl-(protein) + NAD+ + 0.446751 prot_standard → NADH + H+, proton + (R)-N6-lipoyl-L-lysyl-[protein]  (chloroplast)

6. 2-phosphoglycolate phosphohydrolase, EC 3.1.3.18
   H2O, water + 2-Phosphoglycolate + 0.0315963 prot_G01555 → Orthophosphate + Glycolate  (chloroplast)
   Genes: ATTaz_0_5G36570

7. glycolate transporter
   Glycolate [chloroplast] → Glycolate [cytosol] + photorespiration exchange constraint [chloroplast]

8. glycolate transporter (reversible)
   Glycolate [cytosol] + photorespiration exchange constraint [chloroplast] → Glycolate [chloroplast]

9. glycerate transporter (reversible)
   D-glycerate [cytosol] + photorespiration exchange constraint [chloroplast] + 0.446751 prot_standard [chloroplast] → Glycerate [chloroplast]

10. GCEA kinase, EC 2.7.1.31
   Adenosine 5-triphosphate + Glycerate + 0.334899 prot_G00258 → Adenosine 5-diphosphate + H+, proton + 3-Phosphoglycerate  (chloroplast)
   Genes: ATTaz_0_1G71420

11. glycerate transporter
   Glycerate [chloroplast] + 0.446751 prot_standard [chloroplast] → D-glycerate [cytosol] + photorespiration exchange constraint [chloroplast]

12. RuBisCO, EC 4.1.1.39
   O2, oxygen + Ribulose 1,5-bisphosphate + 3 rubisco carboxylation/oxygenation constraint + 1.14932 prot_G01348 + 3.0458 prot_G01677 → 2 H+, proton + 3-Phosphoglycerate + 2-Phosphoglycolate  (chloroplast)
   Genes: ATTaz_0_CG10660 and ATTaz_0_5G37900

13. RuBisCO, EC 4.1.1.39
   O2, oxygen + Ribulose 1,5-bisphosphate + 3 rubisco carboxylation/oxygenation constraint + 1.15244 prot_G01434 + 3.0458 prot_G01614 → 2 H+, proton + 3-Phosphoglycerate + 2-Phosphoglycolate  (chloroplast)
   Genes: ATTaz_0_CG10760 and ATTaz_0_5G37880

14. RuBisCO, EC 4.1.1.39
   O2, oxygen + Ribulose 1,5-bisphosphate + 3 rubisco carboxylation/oxygenation constraint + 1.15461 prot_G01278 + 3.0458 prot_G01614 → 2 H+, proton + 3-Phosphoglycerate + 2-Phosphoglycolate  (chloroplast)
   Genes: ATTaz_0_CG10760 and ATTaz_0_5G37890

15. RuBisCO, EC 4.1.1.39
   O2, oxygen + Ribulose 1,5-bisphosphate + 3 rubisco carboxylation/oxygenation constraint + 1.14932 prot_G01348 + 3.0458 prot_G01614 → 2 H+, proton + 3-Phosphoglycerate + 2-Phosphoglycolate  (chloroplast)
   Genes: ATTaz_0_CG10760 and ATTaz_0_5G37900

16. RuBisCO, EC 4.1.1.39
   O2, oxygen + Ribulose 1,5-bisphosphate + 3 rubisco carboxylation/oxygenation constraint + 1.15244 prot_G01434 + 3.0458 prot_G01655 → 2 H+, proton + 3-Phosphoglycerate + 2-Phosphoglycolate  (chloroplast)
   Genes: ATTaz_0_CG10810 and ATTaz_0_5G37880

17. RuBisCO, EC 4.1.1.39
   O2, oxygen + Ribulose 1,5-bisphosphate + 3 rubisco carboxylation/oxygenation constraint + 1.15461 prot_G01278 + 3.0458 prot_G01655 → 2 H+, proton + 3-Phosphoglycerate + 2-Phosphoglycolate  (chloroplast)
   Genes: ATTaz_0_CG10810 and ATTaz_0_5G37890

18. RuBisCO, EC 4.1.1.39
   O2, oxygen + Ribulose 1,5-bisphosphate + 3 rubisco carboxylation/oxygenation constraint + 1.14932 prot_G01348 + 3.0458 prot_G01655 → 2 H+, proton + 3-Phosphoglycerate + 2-Phosphoglycolate  (chloroplast)
   Genes: ATTaz_0_CG10810 and ATTaz_0_5G37900

19. RuBisCO, EC 4.1.1.39
   O2, oxygen + Ribulose 1,5-bisphosphate + 3 rubisco carboxylation/oxygenation constraint + 1.14905 prot_G00312 + 3.0458 prot_G01677 → 2 H+, proton + 3-Phosphoglycerate + 2-Phosphoglycolate  (chloroplast)
   Genes: ATTaz_0_CG10660 and ATTaz_0_1G58910

20. RuBisCO, EC 4.1.1.39
   O2, oxygen + Ribulose 1,5-bisphosphate + 3 rubisco carboxylation/oxygenation constraint + 1.14905 prot_G00312 + 3.0458 prot_G01614 → 2 H+, proton + 3-Phosphoglycerate + 2-Phosphoglycolate  (chloroplast)
   Genes: ATTaz_0_CG10760 and ATTaz_0_1G58910

21. RuBisCO, EC 4.1.1.39
   O2, oxygen + Ribulose 1,5-bisphosphate + 3 rubisco carboxylation/oxygenation constraint + 1.14905 prot_G00312 + 3.0458 prot_G01655 → 2 H+, proton + 3-Phosphoglycerate + 2-Phosphoglycolate  (chloroplast)
   Genes: ATTaz_0_CG10810 and ATTaz_0_1G58910

22. RuBisCO, EC 4.1.1.39
   O2, oxygen + Ribulose 1,5-bisphosphate + 3 rubisco carboxylation/oxygenation constraint + 1.15244 prot_G01434 + 3.0458 prot_G01711 → 2 H+, proton + 3-Phosphoglycerate + 2-Phosphoglycolate  (chloroplast)
   Genes: ATTaz_0_CG10450 and ATTaz_0_5G37880

23. RuBisCO, EC 4.1.1.39
   O2, oxygen + Ribulose 1,5-bisphosphate + 3 rubisco carboxylation/oxygenation constraint + 1.15461 prot_G01278 + 3.0458 prot_G01711 → 2 H+, proton + 3-Phosphoglycerate + 2-Phosphoglycolate  (chloroplast)
   Genes: ATTaz_0_CG10450 and ATTaz_0_5G37890

24. RuBisCO, EC 4.1.1.39
   O2, oxygen + Ribulose 1,5-bisphosphate + 3 rubisco carboxylation/oxygenation constraint + 1.14932 prot_G01348 + 3.0458 prot_G01711 → 2 H+, proton + 3-Phosphoglycerate + 2-Phosphoglycolate  (chloroplast)
   Genes: ATTaz_0_CG10450 and ATTaz_0_5G37900

25. RuBisCO, EC 4.1.1.39
   O2, oxygen + Ribulose 1,5-bisphosphate + 3 rubisco carboxylation/oxygenation constraint + 1.15244 prot_G01434 + 3.0458 prot_G01677 → 2 H+, proton + 3-Phosphoglycerate + 2-Phosphoglycolate  (chloroplast)
   Genes: ATTaz_0_CG10660 and ATTaz_0_5G37880

26. RuBisCO, EC 4.1.1.39
   O2, oxygen + Ribulose 1,5-bisphosphate + 3 rubisco carboxylation/oxygenation constraint + 1.15461 prot_G01278 + 3.0458 prot_G01677 → 2 H+, proton + 3-Phosphoglycerate + 2-Phosphoglycolate  (chloroplast)
   Genes: ATTaz_0_CG10660 and ATTaz_0_5G37890

27. 5,10-Methylenetetrahydrofolate:glycine hydroxymethyltransferase, EC 2.1.2.1
   H2O, water + Glycine + 5,10-Methylenetetrahydrofolate + 2.68972 prot_G01072 → 5,6,7,8-Tetrahydrofolate + Serine  (chloroplast)
   Genes: ATTaz_0_4G39600

28. 5,10-Methylenetetrahydrofolate:glycine hydroxymethyltransferase (reversible), EC 2.1.2.1
   5,6,7,8-Tetrahydrofolate + Serine + 1.50264 prot_G01072 → H2O, water + Glycine + 5,10-Methylenetetrahydrofolate  (chloroplast)
   Genes: ATTaz_0_4G39600

Genes: ATTaz_0_1G71420, ATTaz_0_3G43220, ATTaz_0_4G39600, ATTaz_0_5G36570, ATTaz_0_CG10450, ATTaz_0_1G58910, ATTaz_0_CG10660, ATTaz_0_5G37900, ATTaz_0_CG10760, ATTaz_0_5G37880, ATTaz_0_5G37890, ATTaz_0_CG10810